B_wexlerae (DriesClose/Validation-PaRMMoSaHN): nicotine degradation V
Organism: an organism or community that the file does not name
20 reactions and 1 gene.

- UDPglucuronate + Estrone <=> UDP + Estrone glucuronide in the cytosol. UDPglucuronate beta-D-glucuronosyltransferase(acceptor-unspecific) (EC 2.4.1.17), encoded by KMAKEL_19580.
- 2 H+ + 2 UDPglucuronate + Bilirubin => 2 UDP + Bilirubin-bisglucuronoside in the cytosol. UDPglucuronate beta-D-glucuronosyltransferase(acceptor-unspecific) (EC 2.4.1.17), encoded by KMAKEL_19580.
- UDPglucuronate + Androsterone <=> UDP + Androsterone glucuronide in the cytosol. UDPglucuronate beta-D-glucuronosyltransferase(acceptor-unspecific) (EC 2.4.1.17), encoded by KMAKEL_19580.
- Testosterone + UDPglucuronate <=> UDP + Testosterone glucuronide in the cytosol. 17beta-hydroxysteroid UDP-glucuronosyltransferase (EC 2.4.1.17), encoded by KMAKEL_19580.
- H+ + Tretin M + UDPglucuronate => UDP + Retinoyl glucuronide in the cytosol. rxn02078 (EC 2.4.1.17), encoded by KMAKEL_19580.
- UDPglucuronate + Estradiol <=> UDP + Estradiol-17beta 3-glucuronide in the cytosol. UDPglucuronate beta-D-glucuronosyltransferase(acceptor-unspecific) (EC 2.4.1.17), encoded by KMAKEL_19580.
- UDPglucuronate + Etiocholan-3alpha-ol-17-one <=> UDP + Etiocholan-3alpha-ol-17-one 3-glucuronide in the cytosol. UDPglucuronate beta-D-glucuronosyltransferase(acceptor-unspecific) (EC 2.4.1.17), encoded by KMAKEL_19580.
- UDPglucuronate + 2-Methoxyestrone <=> UDP + 2-Methoxyestrone 3-glucuronide in the cytosol. UDPglucuronate beta-D-glucuronosyltransferase(acceptor-unspecific) (EC 2.4.1.17), encoded by KMAKEL_19580.
- UDPglucuronate + 2-Methoxyestradiol-17beta <=> UDP + 2-Methoxy-estradiol-17beta 3-glucuronide in the cytosol. UDPglucuronate beta-D-glucuronosyltransferase(acceptor-unspecific) (EC 2.4.1.17), encoded by KMAKEL_19580.
- UDPglucuronate + Estriol <=> UDP + 16-Glucuronide-estriol in the cytosol. UDPglucuronate beta-D-glucuronosyltransferase(acceptor-unspecific) (EC 2.4.1.17), encoded by KMAKEL_19580.
- UDPglucuronate + Trichloroethanol <=> UDP + Urochloralic acid in the cytosol. UDP-glucuronate beta-D-glucuronosyltransferase (EC 2.4.1.17), encoded by KMAKEL_19580.
- UDPglucuronate + SN-38 <=> UDP + SN-38G in the cytosol. rxn11787 (EC 2.4.1.17), encoded by KMAKEL_19580.
- UDPglucuronate + Codeine <=> UDP + Codeine-6-glucuronide in the cytosol. rxn11789 (EC 2.4.1.17), encoded by KMAKEL_19580.
- UDPglucuronate + Morphine <=> UDP + Morphine-3-glucuronide in the cytosol. rxn11790 (EC 2.4.1.17), encoded by KMAKEL_19580.
- UDPglucuronate + Morphine <=> UDP + Morphine-6-glucuronide in the cytosol. rxn11791 (EC 2.4.1.17), encoded by KMAKEL_19580.
- UDPglucuronate + ROH <=> UDP + Glucuronide in the cytosol. UDPglucuronate beta-D-glucuronosyltransferase (acceptor-unspecific) (EC 2.4.1.17), encoded by KMAKEL_19580.
- H2O + UDPglucuronate => UDP + Glucuronate in the cytosol. UDP-glucuronate glucuronohydrolase (EC 2.4.1.17), encoded by KMAKEL_19580.
- H2O + UDPglucuronate => UDP + beta-D-Glucuronic acid in the cytosol. UDP-glucuronate glucuronohydrolase (EC 2.4.1.17), encoded by KMAKEL_19580.
- UDPglucuronate + 4-(Methylnitrosamino)-1-(3-pyridyl)-1-butanol <=> UDP + 4-(Methylnitrosamino)-1-(3-pyridyl)-1-butanol glucuronide in the cytosol. R09426 (EC 2.4.1.17), encoded by KMAKEL_19580.
- H+ + UDPglucuronate + 4-(Methylnitrosamino)-1-(3-pyridyl)-1-butanol <=> UDP + NNAL-N-glucuronide in the cytosol. R09427 (EC 2.4.1.17), encoded by KMAKEL_19580.